KBase model GCF_001750165.1: Peptidoglycan biosynthesis
Organism: Pseudoalteromonas luteoviolacea
7 reactions and 4 genes.
The model file names no subsystems; reactions are grouped by the subsystem or pathway that their identifiers have in BiGG, VMH, KEGG or MetaCyc, so a group may be only a fragment of its pathway.

- H2O + Bactoprenyl diphosphate -> Phosphate + 2 H+ + Undecaprenylphosphate in the cytosol. Undecaprenyl-diphosphate phosphohydrolase (EC 3.6.1.27), encoded by S4054249_RS04825.
- Undecaprenylphosphate + UDPMurAc(oyl-L-Ala-D-gamma-Glu-L-Lys-D-Ala-D-Ala) <-> UMP + MurAc(oyl-L-Ala-D-gamma-Glu-L-Lys-D-Ala-D-Ala)-diphospho- undecaprenol in the cytosol. UDPMurAc(oyl-L-Ala-D-gamma-Glu-L-Lys-D-Ala-D-Ala):undecaprenyl-phosphate phospho-N-acetylmuramoyl-pentapeptide-transferase (EC 2.7.8.13), encoded by S4054249_RS18785.
- Undecaprenylphosphate + UDP-N-acetylmuramoyl-L-alanyl-D-glutamyl-6-carboxy-L-lysyl-D-alanyl- D-alanine <-> UMP + Undecaprenyl-diphospho-N-acetylmuramoyl-L-alanyl-D-glutamyl-meso-2-6-diaminopimeloyl-D-alanyl-D-alanine in the cytosol. UDP-N-acetylmuramoyl-L-alanyl-gamma-D-glutamyl-meso-2,6-diaminopimeloyl-D-alanyl-D-alanine:undecaprenyl-phosphate phospho-N-acetylmuramoyl-pentapeptide-transferase (EC 2.7.8.13), encoded by S4054249_RS18785.
- UDP-N-acetylglucosamine + Undecaprenyl-diphospho-N-acetylmuramoyl-L-alanyl-D-glutamyl-meso-2-6-diaminopimeloyl-D-alanyl-D-alanine <-> UDP + Undecaprenyl-diphospho-N-acetylmuramoyl--N-acetylglucosamine-L-ala-D-glu-meso-2-6-diaminopimeloyl-D-ala-D-ala in the cytosol. UDP-N-acetyl-D-glucosamine:undecaprenyl-diphospho-N-acetylmuramoyl-L-alanyl-gamma-D-glutamyl-meso-2,6-diaminopimeloyl-D-alanyl-D-alanine 4-beta-N-acetylglucosaminlytransferase (EC 2.4.1.227), encoded by S4054249_RS18770.
- ATP + NH3 + Undecaprenyl-diphospho-N-acetylmuramoyl--N-acetylglucosamine-L-ala-D-glu-meso-2-6-diaminopimeloyl-D-ala-D-ala -> ADP + Phosphate + H+ + Undecaprenyl-diphospho-N-acetylmuramoyl-(N-acetylglucosamine)-L-alanyl-D-glutaminyl-meso-2,6-diaminopimeloyl-D-alanyl-D-alanine in the cytosol. Undecaprenyl-diphospho-N-acetylmuramoyl-(N-acetylglucosamine)- (EC 6.3.1.2), encoded by S4054249_RS01085.
- UDP-N-acetylglucosamine + MurAc(oyl-L-Ala-D-gamma-Glu-L-Lys-D-Ala-D-Ala)-diphospho- undecaprenol <-> UDP + Undecaprenyl-diphospho-N-acetylmuramoyl-(N-acetylglucosamine)-L-alanyl-gamma-D-glutamyl-L-lysyl-D-alanyl-D-alanine in the cytosol. UDP-N-acetyl-D-glucosamine:N-acetyl-alpha-D-muramyl(oyl-L-Ala-gamma-D-Glu-L-Lys-D-Ala-D-Ala)-diphosphoundecaprenol 4-beta-N-acetylglucosaminlytransferase (EC 2.4.1.227), encoded by S4054249_RS18770.
- ATP + NH3 + Undecaprenyl-diphospho-N-acetylmuramoyl-(N-acetylglucosamine)-L-alanyl-gamma-D-glutamyl-L-lysyl-D-alanyl-D-alanine -> ADP + Phosphate + H+ + Undecaprenyl-diphospho-N-acetylmuramoyl-(N-acetylglucosamine)-L-alanyl-D-isoglutaminyl-L-lysyl-D-alanyl-D-alanine in the cytosol. Undecaprenyl-diphospho-N-acetylmuramoyl-(N-acetylglucosamine)-L-alanyl-gamma-D-glutamyl-L-lysyl-D-alanyl-D-alanine:ammonia ligase (ADP-forming) (EC 6.3.5.-), encoded by S4054249_RS01085.

Genes: S4054249_RS18770, S4054249_RS18785, S4054249_RS01085, S4054249_RS04825